JX_bin_27_pep (JianfengLiu1/Biohydrogen_GEMs_iMeta): Glycolysis / Gluconeogenesis
Organism: an organism or community that the file does not name
15 reactions and 16 genes.
The model file names no subsystems; reactions are grouped by the subsystem or pathway that their identifiers have in BiGG, VMH, KEGG or MetaCyc, so a group may be only a fragment of its pathway.

1. Enolase (ENO), EC 4.2.1.11
   D-Glycerate 2-phosphate <-> H2O + Phosphoenolpyruvate  (cytosol)
   Genes: JX_bin_27_GM001216
   Rhea 10164, 10165; KEGG R00658; MetaNetX MNXR97932

2. Pyruvate kinase (PYK), EC 2.7.1.40
   ADP + H+ + Phosphoenolpyruvate -> ATP + Pyruvate  (cytosol)
   Genes: JX_bin_27_GM000472
   Rhea 18157, 18158; KEGG R00200; MetaNetX MNXR103371

3. Glycine-cleavage complex (GCCc), EC 1.8.1.4
   Dihydrolipolprotein H2S2X + NAD+ -> H+ + Lipoylprotein S2X + NADH  (cytosol)
   Genes: JX_bin_27_GM000225
   KEGG R03815; MetaNetX MNXR100069

4. Glucose-1-phosphate adenylyltransferase (GLGC), EC 2.7.7.27
   ATP + D-Glucose 1-phosphate + H+ -> ADPglucose + Diphosphate  (cytosol)
   Genes: JX_bin_27_GM000986
   Rhea 12120, 12121; KEGG R00948; MetaNetX MNXR100243

5. Hexokinase (D-glucose:ATP) (HEX1), EC 2.7.1.1, 2.7.1.2
   ATP + D-Glucose -> ADP + D-Glucose 6-phosphate + H+  (cytosol)
   Genes: JX_bin_27_GM000732
   Rhea 17825, 17826; KEGG R00299; MetaNetX MNXR100612

6. Glucose-6-phosphate isomerase (PGI), EC 5.3.1.9
   D-Glucose 6-phosphate <-> D-Fructose 6-phosphate  (cytosol)
   Genes: JX_bin_27_GM001277
   MetaNetX MNXR102535

7. Phosphofructokinase (PFK), EC 2.7.1.11
   ATP + D-Fructose 6-phosphate -> ADP + D-Fructose 1,6-bisphosphate + H+  (cytosol)
   Genes: JX_bin_27_GM000473
   Rhea 16109, 16110; MetaNetX MNXR102507

8. Fructose-bisphosphate aldolase (FBA), EC 4.1.2.13
   D-Fructose 1,6-bisphosphate <-> Dihydroxyacetone phosphate + Glyceraldehyde 3-phosphate  (cytosol)
   Genes: JX_bin_27_GM001425
   Rhea 14729, 14730; KEGG R01068; MetaNetX MNXR99459

9. Triose-phosphate isomerase (TPI), EC 5.3.1.1
   Dihydroxyacetone phosphate <-> Glyceraldehyde 3-phosphate  (cytosol)
   Genes: JX_bin_27_GM001218 or JX_bin_27_GM001219
   Rhea 18585, 18586; KEGG R01015; MetaNetX MNXR104918

10. Glyceraldehyde-3-phosphate dehydrogenase (GAPD), EC 1.2.1.12, 1.2.1.59
   Glyceraldehyde 3-phosphate + NAD+ + Phosphate <-> 3-Phospho-D-glyceroyl phosphate + H+ + NADH  (cytosol)
   Genes: JX_bin_27_GM001220 or JX_bin_27_GM001279
   Rhea 10300, 10301; KEGG R01061; MetaNetX MNXR100040

11. Glyceraldehyde-3-phosphate dehydrogenase (NAD(P)+) (phosphorylating) (GAPDi_nadp), EC 1.2.1.13, 1.2.1.59
   3-Phospho-D-glyceroyl phosphate + H+ + NADPH -> Glyceraldehyde 3-phosphate + NADP+ + Phosphate  (cytosol)
   Genes: JX_bin_27_GM001220
   Rhea 10296, 10297; KEGG R01063; MetaNetX MNXR100041

12. Phosphoglycerate kinase (PGK), EC 2.7.2.3
   3-Phospho-D-glycerate + ATP <-> 3-Phospho-D-glyceroyl phosphate + ADP  (cytosol)
   Genes: JX_bin_27_GM001219
   Rhea 14801, 14802; KEGG R01512; MetaNetX MNXR102538

13. Fructose-bisphosphatase (FBP), EC 3.1.3.11
   D-Fructose 1,6-bisphosphate + H2O -> D-Fructose 6-phosphate + Phosphate  (cytosol)
   Genes: JX_bin_27_GM001423
   Rhea 11064, 11065; MetaNetX MNXR99465

14. Phosphoglucomutase (PGCM), EC 5.4.2.2, 5.4.2.5
   D-Glucose 1-phosphate <-> Alpha-D-glucose 6 phosphate  (cytosol)
   Genes: JX_bin_27_GM000643
   Rhea 23536, 23537; KEGG R00959; MetaNetX MNXR102528

15. Phosphoglycerate mutase (PGM), EC 5.4.2.1, 5.4.2.11, 5.4.2.12
   D-Glycerate 2-phosphate <-> 3-Phospho-D-glycerate  (cytosol)
   Genes: JX_bin_27_GM000462 or JX_bin_27_GM001217
   Rhea 15901, 15902; KEGG R01518; MetaNetX MNXR102547

Genes: JX_bin_27_GM001216, JX_bin_27_GM001425, JX_bin_27_GM001423, JX_bin_27_GM001220, JX_bin_27_GM001279, JX_bin_27_GM000225, JX_bin_27_GM000986, JX_bin_27_GM000732, JX_bin_27_GM000473, JX_bin_27_GM000643, JX_bin_27_GM001277, JX_bin_27_GM001219, JX_bin_27_GM000462, JX_bin_27_GM001217, JX_bin_27_GM000472, JX_bin_27_GM001218